# Cardiolipin Biosynthesis CL(18:2(9Z,12Z)/16:0/18:2(9Z,12Z)/20:3(11Z,14Z,17Z)) (SMP0216907)

Organism: Homo sapiens
Category: Metabolic

## Description
Cardiolipin (CL) is an important component of the inner mitochondrial membrane where it constitutes about 20% of the total lipid composition. It is essential for the optimal function of numerous enzymes that are involved in mitochondrial energy metabolism (Wikipedia). Cardiolipin biosynthesis occurs mainly in the mitochondria, but there also exists an alternative synthesis route for CDP-diacylglycerol that takes place in the endoplasmic reticulum. This second route may supplement this pathway. All membrane-localized enzymes are coloured dark green in the image. First, dihydroxyacetone phosphate (or glycerone phosphate) from glycolysis is used by the cytosolic enzyme glycerol-3-phosphate dehydrogenase [NAD(+)] to synthesize sn-glycerol 3-phosphate. Second, the mitochondrial outer membrane enzyme glycerol-3-phosphate acyltransferase esterifies an acyl-group to the sn-1 position of sn-glycerol 3-phosphate to form 1-acyl-sn-glycerol 3-phosphate (lysophosphatidic acid or LPA). Third, the enzyme 1-acyl-sn-glycerol-3-phosphate acyltransferase converts LPA into phosphatidic acid (PA or 1,2-diacyl-sn-glycerol 3-phosphate) by esterifying an acyl-group to the sn-2 position of the glycerol backbone. PA is then transferred to the inner mitochondrial membrane to continue cardiolipin synthesis. Fourth, magnesium-dependent phosphatidate cytidylyltransferase catalyzes the conversion of PA into CDP-diacylglycerol. Fifth, CDP-diacylglycerol--glycerol-3-phosphate 3-phosphatidyltransferase synthesizes phosphatidylglycerophosphate (PGP). Sixth, phosphatidylglycerophosphatase and protein-tyrosine phosphatase dephosphorylates PGP to form phosphatidylglycerol (PG). Last, cardiolipin synthase catalyzes the synthesis of cardiolipin by transferring a phosphatidyl group from a second CDP-diacylglycerol to PG. It requires a divalent metal cation cofactor.

## References
PMID 16678169, PMID 21173190, PMID 22409430, PMID 18238778, PMID 24549054, PMID 7772607, PMID 14702039, PMID 17974005